One subsystem of SRR9205807.asm1 (Gibbons-Lab/2021_microbiome_course_data), a genome-scale metabolic model of an organism or community that the file does not name: 14 reactions and 15 genes.
The model file names no subsystems; reactions are grouped by the subsystem or pathway that their identifiers have in BiGG, VMH, KEGG or MetaCyc, so a group may be only a fragment of its pathway.

reaction | equation | compartment | EC | gene rule | PMID
4-hydroxy-L-threonine aldolase | 4-Hydroxy-L-threonine <-> Glycolaldehyde + Glycine | cytosol | - | - | -
Glycine hydroxymethyltransferase, reversible | L-Serine + 5,6,7,8-Tetrahydrofolate <-> Glycine + H2O + 5,10-Methylenetetrahydrofolate | cytosol | 2.1.2.1 | k141_27_58 | -
Glycine C-acetyltransferase | Acetyl-CoA + Glycine <-> L-2-Amino-3-oxobutanoate + CoA | cytosol | 2.3.1.29, 2.3.1.37 | k141_20_121 | -
(S)-alpha-hydroxyglutarate dehydrogenase | (S)-2-Hydroxyglutarate + NAD+ <-> 2-Oxoglutarate + H+ + NADH | cytosol | 1.1.1.272, 1.1.1.399 | k141_2_170 | -
D-serine dehydrogenase | NADP+ + D-Serine <-> 2-Aminomalonate semialdehyde + H+ + NADPH | cytosol | - | k141_33_222 | -
L-serine dehydrogenase | NADP+ + L-Serine <-> 2-Aminomalonate semialdehyde + H+ + NADPH | cytosol | 1.1.1.276 | k141_33_222 | -
Homoserine dehydrogenase  NADH   irreversible | L-Aspartate 4-semialdehyde + H+ + NADH -> L-Homoserine + NAD+ | cytosol | 1.1.1.3 | k141_58_127 | -
Phosphoglycerate dehydrogenase | 3-Phospho-D-glycerate + NAD+ -> 3-Phosphohydroxypyruvate + H+ + NADH | cytosol | 1.1.1.95 | k141_2_170 or k141_40_55 or k141_58_116 or k141_58_158 | -
Phosphoserine transaminase | 3-Phosphohydroxypyruvate + L-Glutamate -> 2-Oxoglutarate + O-Phospho-L-serine | cytosol | 2.6.1.52 | k141_58_159 | -
Phosphoserine phosphatase (L-serine) | H2O + O-Phospho-L-serine -> Phosphate + L-Serine | cytosol | 3.1.3.3 | k141_58_217 | -
L-serine deaminase | L-Serine -> Ammonium + Pyruvate | cytosol | 4.3.1.15, 4.3.1.17, 4.3.1.19 | k141_2_147 or k141_62_416 | -
Phospho-L-serine phosphatase (periplasmic) | H2O + O-Phospho-L-serine -> Phosphate + L-Serine | periplasm | 3.1.3.3 | k141_67_63 | -
D-serine deaminase | D-Serine -> Ammonium + Pyruvate | cytosol | 4.3.1.18 | k141_2_147 | -
L-threonine dehydrogenase | NAD+ + L-Threonine -> L-2-Amino-3-oxobutanoate + H+ + NADH | cytosol | 1.1.1.103 | k141_33_23 or k141_62_245 | -

Subsystem: Glycine and Serine Metabolism